Retinol metabolism in Corynebacterium aurimucosum ATCC 700975
Subsystem of 548476.3 (emmamglass/ProbioticsAndWomensHealth), a genome-scale metabolic model of Corynebacterium aurimucosum ATCC 700975. It holds 3 reactions and 3 genes.
The model file names no subsystems; reactions are grouped by the subsystem or pathway that their identifiers have in BiGG, VMH, KEGG or MetaCyc, so a group may be only a fragment of its pathway.
The model names genes by KEGG entries, such as msd:MYSTI_00873. These are probably homologs, not this organism's own genes.

1. rxn11894 (rxn11894_c), EC 1.1.1.-
   9-cis-Retinol + NADP <-> 9-cis-Retinal + NADPH + H+  (cytosol)
   Genes: msd:MYSTI_00873

2. Retinol: Nadp+ Oxidoreductase (rxn33016_c), EC 1.1.1.-, 1.1.1.300
   Retinol + NADP <-> Retinal + NADPH + H+  (cytosol)
   Genes: msd:MYSTI_00873

3. Retinol Dehydrogenase (rxn32074_c), EC 1.1.1.1, 1.1.1.105
   NAD + Retinol <-> NADH + H+ + Retinal  (cytosol)
   Genes: car:cauri_0635 or paej:H70737_30070

Genes: msd:MYSTI_00873, car:cauri_0635, paej:H70737_30070